# Cardiolipin Biosynthesis CL(16:0/18:1(8Z)/16:1(8Z)/16:0) (SMP0206155)

Organism: Homo sapiens
Category: Metabolic

## Summary
Cardiolipin (CL) is an important component of the inner mitochondrial membrane where it constitutes about 20% of the total lipid composition. It is essential for the optimal function of numerous enzymes that are involved in mitochondrial energy metabolism (Wikipedia). Cardiolipin biosynthesis occurs mainly in the mitochondria, but there also exists an alternative synthesis route for CDP-diacylglycerol that takes place in the endoplasmic reticulum. This second route may supplement this pathway. All membrane-localized enzymes are coloured dark green in the image. First, dihydroxyacetone phosphate (or glycerone phosphate) from glycolysis is used by the cytosolic enzyme glycerol-3-phosphate dehydrogenase [NAD(+)] to synthesize sn-glycerol 3-phosphate. Second, the mitochondrial outer membrane enzyme glycerol-3-phosphate acyltransferase esterifies an acyl-group to the sn-1 position of sn-glycerol 3-phosphate to form 1-acyl-sn-glycerol 3-phosphate (lysophosphatidic acid or LPA). Third, the enzyme 1-acyl-sn-glycerol-3-phosphate acyltransferase converts LPA into phosphatidic acid (PA or 1,2-diacyl-sn-glycerol 3-phosphate) by esterifying an acyl-group to the sn-2 position of the glycerol backbone. PA is then transferred to the inner mitochondrial membrane to continue cardiolipin synthesis. Fourth, magnesium-dependent phosphatidate cytidylyltransferase catalyzes the conversion of PA into CDP-diacylglycerol. Fifth, CDP-diacylglycerol--glycerol-3-phosphate 3-phosphatidyltransferase synthesizes phosphatidylglycerophosphate (PGP). Sixth, phosphatidylglycerophosphatase and protein-tyrosine phosphatase dephosphorylates PGP to form phosphatidylglycerol (PG). Last, cardiolipin synthase catalyzes the synthesis of cardiolipin by transferring a phosphatidyl group from a second CDP-diacylglycerol to PG. It requires a divalent metal cation cofactor.

## Proteins
Glycerol-3-phosphate dehydrogenase [NAD(+)], cytoplasmic (GPD1, P21695); 1-Acyl-sn-glycerol-3-phosphate acyltransferase epsilon (AGPAT5, Q9NUQ2); Phosphatidate cytidylyltransferase 2 (CDS2, O95674); CDP-diacylglycerol--glycerol-3-phosphate 3-phosphatidyltransferase, mitochondrial (PGS1, Q32NB8); Phosphatidylglycerophosphatase and protein-tyrosine phosphatase 1 (PTPMT1, Q8WUK0); Glycerol-3-phosphate acyltransferase

## Genes in the diagram
GPAM

## Metabolites
Coenzyme A; Cytidine monophosphate; Cytidine triphosphate; Dihydroxyacetone phosphate; Glycerol 3-phosphate; Hydrogen Ion; LysoPA(16:0/0:0); NAD; NADH; PG(16:0/16:0); Phosphate; Pyrophosphate; Water

## Reactions among these elements
1. Dihydroxyacetone phosphate + NADH => Glycerol 3-phosphate + NAD; catalysed by Glycerol-3-phosphate dehydrogenase [NAD(+)], cytoplasmic (GPD1)

## References
PMID 16678169, PMID 21173190, PMID 22409430, PMID 18238778, PMID 16460752, PMID 24549054, PMID 7772607, PMID 14702039, PMID 17974005